Transport, Outer Membrane Porin in an organism or community that the file does not name (part 1 of 2)
Subsystem of iRH830_sap.smbl (St659/SodalisFBAEvolution), a genome-scale metabolic model of an organism or community that the file does not name. It holds 258 reactions.
The model file names no subsystems; reactions are grouped by the subsystem or pathway that their identifiers have in BiGG, VMH, KEGG or MetaCyc, so a group may be only a fragment of its pathway.

reaction | equation | compartment | EC | gene rule | PMID
12PPDRtex: (R)-Propane-1,2-diol transport via diffusion (extracellular to periplasm) | (R)-Propane-1,2-diol [extracellular space] <=> (R)-Propane-1,2-diol [periplasm] | several | - | - | -
12PPDStex: (S)-Propane-1,2-diol transport via diffusion (extracellular to periplasm) | (S)-Propane-1,2-diol [extracellular space] <=> (S)-Propane-1,2-diol [periplasm] | several | - | - | -
23CAMPtex: 23cAMP transport via diffusion (extracellular to periplasm) | 2',3'-Cyclic AMP [extracellular space] <=> 2',3'-Cyclic AMP [periplasm] | several | - | - | -
23CCMPtex: 23cCMP transport via diffusion (extracellular to periplasm) | 2',3'-Cyclic CMP [extracellular space] <=> 2',3'-Cyclic CMP [periplasm] | several | - | - | -
23CGMPtex: 23cGMP transport via diffusion (extracellular to periplasm) | 2',3'-Cyclic GMP [extracellular space] <=> 2',3'-Cyclic GMP [periplasm] | several | - | - | -
23CUMPtex: 23cUMP transport via diffusion (extracellular to periplasm) | 2',3'-Cyclic UMP [extracellular space] <=> 2',3'-Cyclic UMP [periplasm] | several | - | - | -
23DAPPAtex: 2,3-diaminopropionate transport via diffusion | 2,3-diaminopropionate [extracellular space] <=> 2,3-diaminopropionate [periplasm] | several | - | - | -
26DAHtex: Meso-2,6-Diaminoheptanedioate transport via diffusion (extracellular to periplasm) | Meso-2,6-Diaminoheptanedioate [extracellular space] <=> Meso-2,6-Diaminoheptanedioate [periplasm] | several | - | - | -
34dhpactex: Dihydroxyphenylacetaldehyde transport via diffusion (extracellular to periplasm) | 3,4-Dihydroxyphenylacetaldehyde [extracellular space] <=> 3,4-Dihydroxyphenylacetaldehyde [periplasm] | several | - | - | -
3AMPtex: 3AMP transport via diffusion (extracellular to periplasm) | 3 AMP C10H12N5O7P [extracellular space] <=> 3 AMP C10H12N5O7P [periplasm] | several | - | - | -
3CMPtex: 3CMP transport via diffusion (extracellular to periplasm) | 3 CMP C9H12N3O8P [extracellular space] <=> 3 CMP C9H12N3O8P [periplasm] | several | - | - | -
3GMPtex: 3GMP transport via diffusion (extracellular to periplasm) | Guanosine 3 phosphate C10H12N5O8P [extracellular space] <=> Guanosine 3 phosphate C10H12N5O8P [periplasm] | several | - | - | -
3HPPtex: 3-hydroxypropionate transport via diffusion (extracellular to periplasm) | 3-Hydroxypropanoate [extracellular space] <=> 3-Hydroxypropanoate [periplasm] | several | - | - | -
3PEPTtex: LalaDgluMdap (tripeptide) transport via diffusion (extracellular to periplasm) | L-alanine-D-glutamate-meso-2,6-diaminoheptanedioate [extracellular space] <=> L-alanine-D-glutamate-meso-2,6-diaminoheptanedioate [periplasm] | several | - | - | -
3UMPtex: 3UMP transport via diffusion (extracellular to periplasm) | 3 UMP C9H11N2O9P [extracellular space] <=> 3 UMP C9H11N2O9P [periplasm] | several | - | - | -
4HOXPACDtex: 4-hydroxyphenylacetaldehyde transport via diffusion (extracellular to periplasm) | 4-Hydroxyphenylacetaldehyde [extracellular space] <=> 4-Hydroxyphenylacetaldehyde [periplasm] | several | - | - | -
4PEPTtex: LalaDgluMdapDala (pentapeptide) transport via diffusion (extracellular to periplasm) | L-alanine-D-glutamate-meso-2,6-diaminoheptanedioate-D-alanine [extracellular space] <=> L-alanine-D-glutamate-meso-2,6-diaminoheptanedioate-D-alanine [periplasm] | several | - | - | -
5DGLCNtex: 5-Dehydro-D-gluconate transport via diffusion (extracellular to periplasm) | 5-Dehydro-D-gluconate [extracellular space] <=> 5-Dehydro-D-gluconate [periplasm] | several | - | - | -
5MTRtex: 5-Methylthio-D-ribose transport via proton diffusion (extracellular to periplasm) | 5-Methylthio-D-ribose [extracellular space] <=> 5-Methylthio-D-ribose [periplasm] | several | - | - | -
ABUTtex: 4-aminobutyrate transport via diffusion (extracellular to periplasm) | 4-Aminobutanoate [extracellular space] <=> 4-Aminobutanoate [periplasm] | several | - | - | -
ACACtex: Acetoacetate transport via diffusion (extracellular to periplasm) | Acetoacetate [extracellular space] <=> Acetoacetate [periplasm] | several | - | - | -
ACALDtex: Acetaldehyde transport via diffusion (extracellular to periplasm) | Acetaldehyde [extracellular space] <=> Acetaldehyde [periplasm] | several | - | - | -
ACGAL1Ptex: N-acetyl-D-galactosamine 1-phosphate transport via diffusion (extracellular to periplasm) | N-Acetyl-D-galactosamine 1-phosphate [extracellular space] <=> N-Acetyl-D-galactosamine 1-phosphate [periplasm] | several | - | - | -
ACGALtex: N-acetyl-D-galactosamine transport via diffusion (extracellular to periplasm) | N-Acetyl-D-galactosamine [extracellular space] <=> N-Acetyl-D-galactosamine [periplasm] | several | - | - | -
ACGAM1Ptex: N-acetyl-D-glucosamine 1-phosphate transport via diffusion (extracellular to periplasm) | N-Acetyl-D-glucosamine 1-phosphate [extracellular space] <=> N-Acetyl-D-glucosamine 1-phosphate [periplasm] | several | - | - | -
ACGAtex: N-Acetyl-D-glucosamine transport via diffusion (extracellular to periplasm) | N-Acetyl-D-glucosamine [extracellular space] <=> N-Acetyl-D-glucosamine [periplasm] | several | - | - | -
ACMANAtex: N-acetyl-D-mannosamine transport via diffusion (extracellular to periplasm) | N-Acetyl-D-mannosamine [extracellular space] <=> N-Acetyl-D-mannosamine [periplasm] | several | - | - | -
ACMUMtex: N-acetylmuramate transport via diffusion (extracellular to periplasm) | N-Acetylmuramate [extracellular space] => N-Acetylmuramate [periplasm] | several | - | - | -
ACSERtex: O-Acetyl-L-serine transport via diffusion (extracellular to periplasm) | O-Acetyl-L-serine [extracellular space] <=> O-Acetyl-L-serine [periplasm] | several | - | - | -
ADEtex: Adenine transport via diffusion (extracellular to periplasm) | Adenine [extracellular space] <=> Adenine [periplasm] | several | - | - | -
AGMtex: Agmatine transport via diffusion (extracellular to periplasm) | Agmatine [extracellular space] <=> Agmatine [periplasm] | several | - | - | -
AKGtex: Alpha-ketoglutarate transport via diffusion (extracellular to periplasm) | 2-Oxoglutarate [extracellular space] <=> 2-Oxoglutarate [periplasm] | several | - | - | -
ALAALAtex: D-alanyl-D-alanine (DalaDala) transport via diffusion (extracellular to periplasm) | D-Alanyl-D-alanine [extracellular space] <=> D-Alanyl-D-alanine [periplasm] | several | - | - | -
ALAtex: L-alanine transport via diffusion (extracellular to periplasm) | L-Alanine [extracellular space] <=> L-Alanine [periplasm] | several | - | - | -
ALLtex: Allose transport via diffusion (extracellular to periplasm) | D-Allose [extracellular space] <=> D-Allose [periplasm] | several | - | - | -
ALLTNtex: Allantoin transport via diffusion (extracellular to periplasm) | Allantoin [extracellular space] <=> Allantoin [periplasm] | several | - | - | -
AMPtex: AMP transport via diffusion (extracellular to periplasm) | AMP C10H12N5O7P [extracellular space] <=> AMP C10H12N5O7P [periplasm] | several | - | - | -
ANHGMtex: GlcNAc-anhMurNAc transport via diffusion (extracellular to periplasm) | N-Acetyl-D-glucosamine(anhydrous)N-Acetylmuramic acid [extracellular space] <=> N-Acetyl-D-glucosamine(anhydrous)N-Acetylmuramic acid [periplasm] | several | - | - | -
ARBtex: L-arabinose transport via diffusion (extracellular to periplasm) | L-Arabinose [extracellular space] <=> L-Arabinose [periplasm] | several | - | - | -
ARBTtex: Arbutin transport via diffusion (extracellular to periplasm) | Arbutin C12H16O7 [extracellular space] => Arbutin C12H16O7 [periplasm] | several | - | - | -
ARGtex: L-arginine transport via diffusion (extracellular to periplasm) | L-Arginine [extracellular space] <=> L-Arginine [periplasm] | several | - | - | -
ASCBtex: L-ascorbate transport via diffusion (extracellular to periplasm) | L-Ascorbate [extracellular space] <=> L-Ascorbate [periplasm] | several | - | - | -
ASNtex: L-asparagine transport via diffusion (extracellular to periplasm) | L-Asparagine [extracellular space] <=> L-Asparagine [periplasm] | several | - | - | -
ASO3tex: Arsenite transport via diffusion (extracellular to periplasm) | Arsenite [extracellular space] <=> Arsenite [periplasm] | several | - | - | -
ASPtex: L-aspartate transport via diffusion (extracellular to periplasm) | L-Aspartate [extracellular space] <=> L-Aspartate [periplasm] | several | - | - | -
BALAtex: Beta-alanine transport via diffusion (extracellular to periplasm) | Beta-Alanine [extracellular space] <=> Beta-Alanine [periplasm] | several | - | - | -
BTNtex: Biotin transport via diffusion (extracellular to periplasm) | Biotin [extracellular space] <=> Biotin [periplasm] | several | - | - | -
BUTSO3tex: Butanesulfonate transport via diffusion (extracellular to periplasm) | Butanesulfonate [extracellular space] <=> Butanesulfonate [periplasm] | several | - | - | -
BUTtex: Butyrate transport via diffusion (extracellular to periplasm) | Butyrate (n-C4:0) [extracellular space] <=> Butyrate (n-C4:0) [periplasm] | several | - | - | -
CA2tex: Calcium (Ca+2) transport via diffusion (extracellular to periplasm) | Calcium [extracellular space] <=> Calcium [periplasm] | several | 3.6.3.8 | - | -
CD2tex: Cadmium (Cd+2) transport via diffusion (extracellular to periplasm) | Cadmium [extracellular space] <=> Cadmium [periplasm] | several | - | - | -
CGLYtex: L-Cysteinylglycine transport via diffusion (extracellular to periplasm) | Cys Gly C5H10N2O3S [extracellular space] <=> Cys Gly C5H10N2O3S [periplasm] | several | - | - | -
CHLtex: Choline transport via diffusion (extracellular to periplasm) | Choline C5H14NO [extracellular space] <=> Choline C5H14NO [periplasm] | several | - | - | -
CHTBStex: Chitobiose transport via diffusion (extracellular to periplasm) | N,N'-diacetylchitobiose [extracellular space] <=> N,N'-diacetylchitobiose [periplasm] | several | - | - | -
CMPtex: CMP transport via diffusion (extracellular to periplasm) | CMP C9H12N3O8P [extracellular space] <=> CMP C9H12N3O8P [periplasm] | several | - | - | -
CO2tex: CO2 transport via diffusion (extracellular to periplasm) | CO2 [extracellular space] <=> CO2 [periplasm] | several | - | - | -
COBALT2tex: Cobalt (Co+2) transport via diffusion (extracellular to periplasm) | Co2+ [extracellular space] <=> Co2+ [periplasm] | several | - | - | -
CRNDtex: D-carnitine transport via diffusion (extracellular to periplasm) | D-Carnitine [extracellular space] <=> D-Carnitine [periplasm] | several | - | - | -
CRNtex: L-carnitine transport via diffusion (extracellular to periplasm) | L-Carnitine [extracellular space] <=> L-Carnitine [periplasm] | several | - | - | -
CSNtex: Cytosine transport via diffusion (extracellular to periplasm) | Cytosine [extracellular space] <=> Cytosine [periplasm] | several | - | - | -
CU2tex: Copper (Cu+2) transport via diffusion (extracellular to periplasm) | Copper [extracellular space] <=> Copper [periplasm] | several | - | - | -
CYANtex: Cyanide transport via diffusion (extracellular to periplasm) | Hydrogen cyanide [extracellular space] <=> Hydrogen cyanide [periplasm] | several | - | - | -
CYNTtex: Cyanate transport via diffusion (extracellular to periplasm) | Cyanate [extracellular space] <=> Cyanate [periplasm] | several | - | - | -
CYSDtex: D-cysteine transport via diffusion (extracellular to periplasm) | D-Cysteine [extracellular space] <=> D-Cysteine [periplasm] | several | - | - | -
CYStex: L-cysteine transport via diffusion (extracellular to periplasm) | L-Cysteine [extracellular space] <=> L-Cysteine [periplasm] | several | - | - | -
CYTDtex: Cytidine transport via diffusion (extracellular to periplasm) | Cytidine [extracellular space] <=> Cytidine [periplasm] | several | - | - | -
D_LACtex: D-lactate transport via diffusion (extracellular to periplasm) | D-Lactate [extracellular space] <=> D-Lactate [periplasm] | several | - | - | -
DALAtex: D-Alanine transport via diffusion (extracellular to periplasm) | D-Alanine [extracellular space] <=> D-Alanine [periplasm] | several | - | - | -
DAMPtex: DAMP transport via diffusion (extracellular to periplasm) | DAMP C10H12N5O6P [extracellular space] <=> DAMP C10H12N5O6P [periplasm] | several | - | - | -
DAPtex: 1,5-Diaminopentane transport via diffusion (extracellular to periplasm) | 1,5-Diaminopentane [extracellular space] <=> 1,5-Diaminopentane [periplasm] | several | - | - | -
DCAtex: Decanoate transport via diffusion (extracellular to periplasm) | Decanoate (n-C10:0) [extracellular space] <=> Decanoate (n-C10:0) [periplasm] | several | - | - | -
DCMPtex: DCMP transport via diffusion (extracellular to periplasm) | DCMP C9H12N3O7P [extracellular space] <=> DCMP C9H12N3O7P [periplasm] | several | - | - | -
DDGLCNtex: 2-dehydro-3-deoxy-D-gluconate transport via diffusion (extracellular to periplasm) | 2-Dehydro-3-deoxy-D-gluconate [extracellular space] <=> 2-Dehydro-3-deoxy-D-gluconate [periplasm] | several | - | - | -
DGMPtex: DGMP transport via diffusion (extracellular to periplasm) | DGMP C10H12N5O7P [extracellular space] <=> DGMP C10H12N5O7P [periplasm] | several | - | - | -
DGSNtex: Deoxyguanosine transport via diffusion (extracellular to periplasm) | Deoxyguanosine [extracellular space] <=> Deoxyguanosine [periplasm] | several | - | - | -
DHAtex: Dihydroxyacetone transport via diffusion (extracellular to periplasm) | Dihydroxyacetone [extracellular space] <=> Dihydroxyacetone [periplasm] | several | - | - | -
DIMPtex: DIMP transport via diffusion (extracellular to periplasm) | DIMP C10H12N4O7P [extracellular space] <=> DIMP C10H12N4O7P [periplasm] | several | - | - | -
DINStex: Deoxyinosine transport via diffusion (extracellular to periplasm) | Deoxyinosine [extracellular space] <=> Deoxyinosine [periplasm] | several | - | - | -
DMSOtex: Dimethyl sulfoxide transport via diffusion (extracellular to periplasm) | Dimethyl sulfoxide [extracellular space] <=> Dimethyl sulfoxide [periplasm] | several | - | - | -
DMStex: Dimethyl sulfide transport via diffusion (extracellular to periplasm) | Dimethyl sulfide [extracellular space] <=> Dimethyl sulfide [periplasm] | several | - | - | -
DOPAtex: Dopamine transport via diffusion (extracellular to periplasm) | Dopamine [extracellular space] <=> Dopamine [periplasm] | several | - | - | -
DOXRBCNtex: Doxorubicin transport via diffusion (extracellular to periplasm) | Doxorubicin [extracellular space] <=> Doxorubicin [periplasm] | several | - | - | -
DSERtex: D-serine transport via diffusion (extracellular to periplasm) | D-Serine [extracellular space] <=> D-Serine [periplasm] | several | - | - | -
DTMPtex: DTMP transport via diffusion (extracellular to periplasm) | DTMP C10H13N2O8P [extracellular space] <=> DTMP C10H13N2O8P [periplasm] | several | - | - | -
DUMPtex: DUMP transport via diffusion (extracellular to periplasm) | DUMP C9H11N2O8P [extracellular space] <=> DUMP C9H11N2O8P [periplasm] | several | - | - | -
ETHAtex: Ethanolamine transport via diffusion (extracellular) | Ethanolamine [extracellular space] <=> Ethanolamine [periplasm] | several | - | - | -
ETHSO3tex: Ethanesulfonate transport via diffusion (extracellular to periplasm) | Ethanesulfonate [extracellular space] <=> Ethanesulfonate [periplasm] | several | - | - | -
ETOHtex: Ethanol transport via diffusion (extracellular to periplasm) | Ethanol [extracellular space] <=> Ethanol [periplasm] | several | - | - | -
F6Ptex: Fructose 6-phosphate transport via diffusion (extracellular to periplasm) | D-Fructose 6-phosphate [extracellular space] <=> D-Fructose 6-phosphate [periplasm] | several | - | - | -
FALDtex: Formaldehyde transport via diffusion (extracellular to periplasm) | Formaldehyde [extracellular space] <=> Formaldehyde [periplasm] | several | - | - | -
FE2tex: Iron (II) transport via diffusion (extracellular to periplasm) | Fe2+ [extracellular space] <=> Fe2+ [periplasm] | several | - | - | -
FE3tex: Iron (III) transport via diffusion (extracellular to periplasm) | Fe3+ [extracellular space] <=> Fe3+ [periplasm] | several | - | - | -
FORtex: Formate transport via diffusion (extracellular to periplasm) | Formate [extracellular space] <=> Formate [periplasm] | several | - | - | -
FRULYStex: Fructoselysine transporter via diffusion (extracellular) | Fructoselysine [extracellular space] <=> Fructoselysine [periplasm] | several | - | - | -
FRUtex: D-fructose transport via diffusion (extracellular to periplasm) | D-Fructose [extracellular space] <=> D-Fructose [periplasm] | several | - | - | -
FRUURtex: D-fructuronate transport via diffusion (extracellular) | D-Fructuronate [extracellular space] <=> D-Fructuronate [periplasm] | several | - | - | -
FUCtex: L-fucose transport via diffusion (extracellular to periplasm) | L-Fucose [extracellular space] <=> L-Fucose [periplasm] | several | - | - | -
FUSAtex: Fusidic acid transport via diffusion (extracellular to periplasm) | Fusidic acid [extracellular space] <=> Fusidic acid [periplasm] | several | - | - | -
G1Ptex: D-glucose 1-phosphate transport via diffusion | D-Glucose 1-phosphate [extracellular space] <=> D-Glucose 1-phosphate [periplasm] | several | - | - | -
G3PCtex: Glycero-3-phosphocholine transport via diffusion (extracellular to periplasm) | Sn-Glycero-3-phosphocholine [extracellular space] <=> Sn-Glycero-3-phosphocholine [periplasm] | several | - | - | -
G3PEtex: Glycero-3-phosphoethanolamine transport via diffusion (extracellular to periplasm) | Sn-Glycero-3-phosphoethanolamine [extracellular space] <=> Sn-Glycero-3-phosphoethanolamine [periplasm] | several | - | - | -
G3PGtex: Glycerophoglycerol transport via diffusion (extracellular to periplasm) | Glycerophosphoglycerol [extracellular space] <=> Glycerophosphoglycerol [periplasm] | several | - | - | -
G3PItex: Glycero-3-phospho-1-inositol transport via diffusion (extracellular to periplasm) | Sn-Glycero-3-phospho-1-inositol [extracellular space] <=> Sn-Glycero-3-phospho-1-inositol [periplasm] | several | - | - | -
G3PStex: Glycerophosphserine transport via diffusion (extracellular to periplasm) | Glycerophosphoserine [extracellular space] <=> Glycerophosphoserine [periplasm] | several | - | - | -
G6Ptex: Glucose 6-phosphate transport via diffusion (extracellular to periplasm) | D-Glucose 6-phosphate [extracellular space] <=> D-Glucose 6-phosphate [periplasm] | several | - | - | -
GAL1Ptex: D-galactose 1-phosphate transport via diffusion (extracellular to periplasm) | Alpha-D-Galactose 1-phosphate [extracellular space] <=> Alpha-D-Galactose 1-phosphate [periplasm] | several | - | - | -
GALBDtex: Beta D-galactose transport via diffusion (extracellular to periplasm) | Beta D-Galactose [extracellular space] <=> Beta D-Galactose [periplasm] | several | - | - | -
GALCTNLtex: L-galactonate transport via diffusion (extracellular to periplasm) | L-Galactonate [extracellular space] <=> L-Galactonate [periplasm] | several | - | - | -
GALCTNtex: D-galactonate transport via diffusion (extracellular to periplasm) | D-Galactonate [extracellular space] <=> D-Galactonate [periplasm] | several | - | - | -
GALCTtex: D-galactarte transport via diffusion (extracellular to periplasm) | D-Galactarate [extracellular space] <=> D-Galactarate [periplasm] | several | - | - | -
GALtex: D-galactose transport via diffusion (extracellular to periplasm) | D-Galactose [extracellular space] <=> D-Galactose [periplasm] | several | - | - | -
GALTtex: Galactitol transport via diffusion (extracellular to periplasm) | Galactitol [extracellular space] <=> Galactitol [periplasm] | several | - | - | -
GALURtex: D-galacturonate transport via diffusion (extracellular to periplasm) | D-Galacturonate [extracellular space] <=> D-Galacturonate [periplasm] | several | - | - | -
GAMAN6Ptex: D-glucosamine 6-phosphate transport via diffusion (extracellular to periplasm) | D-Glucosamine 6-phosphate [extracellular space] <=> D-Glucosamine 6-phosphate [periplasm] | several | - | - | -
GAMtex: D-glucosamine transport via diffusion (extracellular to periplasm) | D-Glucosamine [extracellular space] <=> D-Glucosamine [periplasm] | several | - | - | -
GBBTNtex: Gamma-butyrobetaine transport via diffusion (extracellular to periplasm) | Gamma-butyrobetaine [extracellular space] <=> Gamma-butyrobetaine [periplasm] | several | - | - | -
GDPtex: GDP transport via diffusion (extracellular to periplasm) | GDP C10H12N5O11P2 [extracellular space] <=> GDP C10H12N5O11P2 [periplasm] | several | - | - | -
GLCNtex: D-gluconate transport via diffusion (extracellular to periplasm) | D-Gluconate [extracellular space] <=> D-Gluconate [periplasm] | several | - | - | -
GLCRtex: D-glucarate transport via diffusion (extracellular to periplasm) | D-Glucarate [extracellular space] <=> D-Glucarate [periplasm] | several | - | - | -
GLCtex: Glucose transport via diffusion (extracellular to periplasm) | D-Glucose [extracellular space] <=> D-Glucose [periplasm] | several | - | - | -
GLCUR1Ptex: D-glucuronate 1-phosphate transport via diffusion (extracellular to periplasm) | D-Glucuronate 1-phosphate [extracellular space] <=> D-Glucuronate 1-phosphate [periplasm] | several | - | - | -
GLCURtex: D-glucuronat transport via diffusion (extracellular to periplasm) | D-Glucuronate [extracellular space] <=> D-Glucuronate [periplasm] | several | - | - | -
GLNtex: L-glutamine transport via diffusion (extracellular to periplasm) | L-Glutamine [extracellular space] <=> L-Glutamine [periplasm] | several | - | - | -
GLUtex: L-glutamate transport via diffusion (extracellular to periplasm) | L-Glutamate [extracellular space] <=> L-Glutamate [periplasm] | several | - | - | -
GLYALDtex: Glyceraldehyde transport via diffusion (extracellular to periplasm) | D-Glyceraldehyde [extracellular space] <=> D-Glyceraldehyde [periplasm] | several | - | - | -
GLYBtex: Glycine betaine transport via diffusion (extracellular to periplasm) | Glycine betaine [extracellular space] <=> Glycine betaine [periplasm] | several | - | - | -